One subsystem of blankName (saracardoso/Metabolic_Models), a genome-scale metabolic model of Homo sapiens: 15 reactions and 13 genes.

1. MAR04592, EC 1.1.1.21
   D-xylose + H+ + NADPH -> NADP+ + xylitol  (cytosol)
   Genes: AKR1B1 or AKR1B10 Closed in the default model.

2. MAR04591, EC 1.1.1.15
   NAD+ + xylitol -> H+ + L-xylulose + NADH  (cytosol)
   Genes: PECR or MECR
   Evidence: PMID 13373783 Closed in the default model.

3. MAR04590, EC 1.1.1.10
   H+ + L-xylulose + NADPH -> NADP+ + xylitol  (cytosol)
   Genes: DCXR
   Evidence: PMID 28341, 4397414, 6821187

4. MAR04593, EC 1.1.1.9
   NAD+ + xylitol -> D-xylulose + H+ + NADH  (cytosol)
   Genes: SORD

5. MAR08342
   H+ + L-xylulose + NADH <-> L-arabitol + NAD+  (cytosol)

6. MAR08353
   3-dehydro-L-gulonate + H+ <-> CO2 + L-xylulose  (cytosol)

7. MAR04595, EC 2.7.1.17
   ADP + D-xylulose-5-phosphate + H+ -> ATP + D-xylulose  (cytosol)
   Genes: XYLB Closed in the default model.

8. MAR08341, EC 1.1.1.21, 1.1.1.2
   H+ + L-arabinose + NADPH -> L-arabitol + NADP+  (cytosol)
   Genes: AKR7A2 or AKR1B1 or AKR1A1

9. MAR08344
   glucuronate + H+ + NADPH <-> L-gulonate + NADP+  (endoplasmic reticulum)
   Genes: AKR1A1

10. MAR08352
   3-dehydro-L-gulonate + H+ + NADH <-> L-gulonate + NAD+  (cytosol)
   Genes: CRYL1

11. MAR06537, EC 1.1.1.2
   glucuronate + H+ + NADPH <-> L-gulonate + NADP+  (cytosol)
   Genes: AKR1A1
   Evidence: PMID 1748675

12. MAR08726
   ATP + D-ribulose -> ADP + H+ + ribulose-5-phosphate  (cytosol)
   Genes: RBKS

13. MAR08727, EC 2.4.1.117
   H2O + UDP-glucuronate -> D-glucuronate 1-phosphate + 2 H+ + UMP  (cytosol)
   Genes: ALG5

14. MAR08728
   D-glucuronate 1-phosphate + H2O -> glucuronate + Pi  (cytosol)

15. MAR08729, EC 4.1.1.35
   H2O + UDP-glucuronate -> glucuronate + H+ + UDP  (cytosol)
   Genes: UXS1

Subsystem: Pentose and glucuronate interconversions